panLactobacillus_jensenii (korem-lab/pymgpipe): Pyruvate metabolism
Organism: an organism or community that the file does not name
17 reactions.

reaction | equation | compartment | EC | gene rule | PMID
3SCITMCOAHL: L-Citramalyl-CoA hydro-lyase | (3S)-citramalyl-CoA(5-) <-> H2O + itaconyl-CoA(5-) | cytosol | - | - | -
ACALD: acetaldehyde dehydrogenase (acetylating) | Acetaldehyde + CoA + NAD+ <-> Acetyl-CoA + H+ + NADH | cytosol | 1.2.1.10 | - | -
PTAr: phosphotransacetylase | Acetyl-CoA + phosphate <-> Acetyl phosphate + CoA | cytosol | 2.3.1.8 | - | -
ACKr: acetate kinase | Acetate + ATP <-> Acetyl phosphate + ADP | cytosol | 2.7.2.1, 2.7.2.15 | - | -
ACYP_2: acylphosphatase (2) | Acetyl phosphate + H2O -> Acetate + H+ + phosphate | cytosol | 3.6.1.7 | - | -
PPIACPT: Pyrophosphate:acetate phosphotransferase | Acetate + Diphosphate -> Acetyl phosphate + phosphate | cytosol | - | - | -
ACTD: acetoin dehydrogenase | (R)-Acetoin + NAD+ -> Diacetyl + H+ + NADH | cytosol | 1.1.1.303 | - | -
ACTNR: (R)-Acetoin racemase | (R)-Acetoin <-> (S)-Acetoin | cytosol | - | - | -
ALCD19: alcohol dehydrogenase (glycerol) | D-Glyceraldehyde + H+ + NADH <-> Glycerol + NAD+ | cytosol | 1.1.1.21, 1.1.1.72 | - | -
DHAPT: Dihydroxyacetone phosphotransferase | glycerone + Phosphoenolpyruvate -> Dihydroxyacetone phosphate + Pyruvate | cytosol | 2.7.1.121 | - | -
LDH_D: D-Lactate Dehydrogenase | D-lactate + NAD+ <-> H+ + NADH + Pyruvate | cytosol | 1.1.1.28 | - | -
PYROX: pyruvate oxidase | H+ + O2 + phosphate + Pyruvate -> Acetyl phosphate + CO2 + Hydrogen peroxide | cytosol | - | - | -
D_LACD: D-Lactate dehydrogenase irreversible | 2 Ferricytochrome c + D-lactate -> 2 Ferrocytochrome C + 2 H+ + Pyruvate | cytosol | - | - | -
LDH_D2: D-lactate dehydrogenase | D-lactate + Ubiquinone-8 -> Pyruvate + Ubiquinol-8 | cytosol | - | - | -
L_LACD: L-Lactate dehydrogenase, irreversible | 2 Ferricytochrome c + L-lactate -> 2 Ferrocytochrome C + 2 H+ + Pyruvate | cytosol | - | - | -
L_LACD2: L-Lactate dehydrogenase (ubiquinone) | L-lactate + Ubiquinone-8 -> Pyruvate + Ubiquinol-8 | cytosol | 1.1.2.3 | - | -
L_LACD3: L-Lactate dehydrogenase (menaquinone) | L-lactate + Menaquinone 8 -> Menaquinol 8 + Pyruvate | cytosol | 1.1.2.3 | - | -